Cardiolipin Biosynthesis CL(a-13:0/14:0/14:0/i-14:0) (SMP0675003)

Organism: Rattus norvegicus
Category: Metabolite Pathway / Metabolic
Propagated by homology from SMP0230527

Summary
Cardiolipin (CL) is an important component of the inner mitochondrial membrane where it constitutes about 20% of the total lipid composition. It is essential for the optimal function of numerous enzymes that are involved in mitochondrial energy metabolism (Wikipedia). Cardiolipin biosynthesis occurs mainly in the mitochondria, but there also exists an alternative synthesis route for CDP-diacylglycerol that takes place in the endoplasmic reticulum. This second route may supplement this pathway. All membrane-localized enzymes are coloured dark green in the image. First, dihydroxyacetone phosphate (or glycerone phosphate) from glycolysis is used by the cytosolic enzyme glycerol-3-phosphate dehydrogenase [NAD(+)] to synthesize sn-glycerol 3-phosphate. Second, the mitochondrial outer membrane enzyme glycerol-3-phosphate acyltransferase esterifies an acyl-group to the sn-1 position of sn-glycerol 3-phosphate to form 1-acyl-sn-glycerol 3-phosphate (lysophosphatidic acid or LPA). Third, the enzyme 1-acyl-sn-glycerol-3-phosphate acyltransferase converts LPA into phosphatidic acid (PA or 1,2-diacyl-sn-glycerol 3-phosphate) by esterifying an acyl-group to the sn-2 position of the glycerol backbone. PA is then transferred to the inner mitochondrial membrane to continue cardiolipin synthesis. Fourth, magnesium-dependent phosphatidate cytidylyltransferase catalyzes the conversion of PA into CDP-diacylglycerol. Fifth, CDP-diacylglycerol--glycerol-3-phosphate 3-phosphatidyltransferase synthesizes phosphatidylglycerophosphate (PGP). Sixth, phosphatidylglycerophosphatase and protein-tyrosine phosphatase dephosphorylates PGP to form phosphatidylglycerol (PG). Last, cardiolipin synthase catalyzes the synthesis of cardiolipin by transferring a phosphatidyl group from a second CDP-diacylglycerol to PG. It requires a divalent metal cation cofactor.

References
PMID 15057822, PMID 22673903, PMID 15489334, PMID 15632090